Pathway: O-Antigen nucleotide sugar biosynthesis - Francisella tularensis subsp. holarctica F92
KEGG pathway fts00541
Organism: Francisella tularensis subsp. holarctica F92 (Prokaryotes > Bacteria > other Gammaproteobacteria > Francisella)
Projected from a reference pathway through KEGG orthologs, so not all of it need apply to this organism.
Only part of this genome's gene assignments is listed here.
Class: Metabolism > Glycan biosynthesis and metabolism

[CMP-KDO biosynthesis, ribulose-5P => CMP-KDO (module M00063, complete in this genome)]
Step 1: D-Ribulose 5-phosphate <=> D-Arabinose 5-phosphate. D-Arabinose 5-phosphate <=> D-Ribulose 5-phosphate (R01530, EC 5.3.1.13). Catalysed by arabinose-5-phosphate isomerase: F92_07985.
Step 2: D-Arabinose 5-phosphate => 3-Deoxy-D-manno-octulosonate 8-phosphate. 3-Deoxy-D-manno-octulosonate 8-phosphate + Orthophosphate <=> Phosphoenolpyruvate + D-Arabinose 5-phosphate + H2O (R03254, EC 2.5.1.55). Catalysed by 2-dehydro-3-deoxyphosphooctonate aldolase (KDO 8-P synthase): F92_08500.
Step 3: 3-Deoxy-D-manno-octulosonate 8-phosphate => 3-Deoxy-D-manno-octulosonate. 3-Deoxy-D-manno-octulosonate 8-phosphate + H2O <=> 3-Deoxy-D-manno-octulosonate + Orthophosphate (R03350, EC 3.1.3.45). Catalysed by 3-deoxy-D-manno-octulosonate 8-phosphate phosphatase (KDO 8-P phosphatase): F92_05870.
Step 4: 3-Deoxy-D-manno-octulosonate => CMP-3-deoxy-D-manno-octulosonate. CTP + 3-Deoxy-D-manno-octulosonate <=> Diphosphate + CMP-3-deoxy-D-manno-octulosonate (R03351, EC 2.7.7.38). Catalysed by 3-deoxy-manno-octulosonate cytidylyltransferase (CMP-KDO synthetase): F92_07805.

[UDP-GalNAcA biosynthesis, UDP-GlcNAc => UDP-GalNAcA (module M01036, complete in this genome)]
Step 1: UDP-N-acetyl-alpha-D-glucosamine => UDP-N-acetyl-2-amino-2-deoxy-D-glucuronate. UDP-N-acetyl-alpha-D-glucosamine + 2 NAD+ + H2O <=> UDP-N-acetyl-2-amino-2-deoxy-D-glucuronate + 2 NADH + 2 H+ (R00421, EC 1.1.1.136). Catalysed by UDP-N-acetyl-D-glucosamine/UDP-N-acetyl-D-galactosamine dehydrogenase: F92_03250.
Step 2: UDP-N-acetyl-2-amino-2-deoxy-D-glucuronate <=> UDP-N-acetyl-D-galactosaminuronic acid (R08706, EC 5.1.3.45). Catalysed by UDP-N-acetylglucosamine/UDP-N-acetyl-alpha-D-glucosaminouronate 4-epimerase: F92_03255.
Step 3: From the substrate of step 1: UDP-N-acetyl-alpha-D-glucosamine <=> UDP-N-acetyl-D-galactosamine (R00418, EC 5.1.3.7). Catalysed by UDP-N-acetylglucosamine/UDP-N-acetyl-alpha-D-glucosaminouronate 4-epimerase: F92_03255.
Step 4: UDP-N-acetyl-D-galactosamine => UDP-N-acetyl-D-galactosaminuronic acid. UDP-N-acetyl-D-galactosamine + 2 NAD+ + H2O <=> UDP-N-acetyl-D-galactosaminuronic acid + 2 NADH + 2 H+ (R06894, EC 1.1.1.-). Catalysed by UDP-N-acetyl-D-glucosamine/UDP-N-acetyl-D-galactosamine dehydrogenase: F92_03250.

[dTDP-L-Rha biosynthesis, Glc-1P => dTDP-L-Rha (module M00793, partly present)]
Step 1: D-Glucose 1-phosphate => dTDP-glucose. dTTP + D-Glucose 1-phosphate <=> Diphosphate + dTDP-glucose (R02328, EC 2.7.7.24). Catalysed by glucose-1-phosphate thymidylyltransferase: F92_03300.
Step 2: dTDP-glucose => dTDP-4-oxo-6-deoxy-D-glucose. dTDP-glucose <=> dTDP-4-oxo-6-deoxy-D-glucose + H2O (R06513, EC 4.2.1.46). Catalysed by dTDP-glucose 4,6-dehydratase: F92_03305.
Step 3: dTDP-4-oxo-6-deoxy-D-glucose => dTDP-4-dehydro-beta-L-rhamnose. Reaction R06514.
Step 4: dTDP-4-dehydro-beta-L-rhamnose => dTDP-L-rhamnose. Reaction R02777.

[Further reactions]
- UDP-N-acetyl-alpha-D-glucosamine => UDP-2-acetamido-4-dehydro-2,6-dideoxyglucose. UDP-N-acetyl-alpha-D-glucosamine <=> UDP-2-acetamido-4-dehydro-2,6-dideoxyglucose + H2O (R10266, EC 4.2.1.135). Catalysed by UDP-N-acetylglucosamine 4,6-dehydratase: F92_03230.
- Sedoheptulose 7-phosphate <=> D-glycero-beta-D-manno-Heptose 7-phosphate (R05645, EC 5.3.1.28). Catalysed by D-sedoheptulose 7-phosphate isomerase: F92_00390.
- Sedoheptulose 7-phosphate <=> D-glycero-alpha-D-manno-Heptose 7-phosphate (R09769, EC 5.3.1.28). Catalysed by D-sedoheptulose 7-phosphate isomerase: F92_00390.
- D-Mannose 1-phosphate <=> GDP-mannose. GTP + D-Mannose 1-phosphate <=> Diphosphate + GDP-mannose (R00885, EC 2.7.7.13). Catalysed by mannose-1-phosphate guanylyltransferase: F92_03320.
- N-Acetyl-alpha-D-glucosamine 1-phosphate => UDP-N-acetyl-alpha-D-glucosamine. UTP + N-Acetyl-alpha-D-glucosamine 1-phosphate <=> Diphosphate + UDP-N-acetyl-alpha-D-glucosamine (R00416, EC 2.7.7.23). Catalysed by bifunctional UDP-N-acetylglucosamine pyrophosphorylase / glucosamine-1-phosphate N-acetyltransferase: F92_02465.

[Modules complete in this genome]
- CMP-KDO biosynthesis, ribulose-5P => CMP-KDO (M00063)
- UDP-GalNAcA biosynthesis, UDP-GlcNAc => UDP-GalNAcA (M01036)
